Sterol Biosynthesis in an organism or community that the file does not name
Subsystem of EhellemSwiss (maureencarey/paradigm), a genome-scale metabolic model of an organism or community that the file does not name. It holds 3 reactions and 3 genes.
The model file names no subsystems; reactions are grouped by the subsystem or pathway that their identifiers have in BiGG, VMH, KEGG or MetaCyc, so a group may be only a fragment of its pathway.

- Coenzyme A + R Mevalonate + 2 Nicotinamide adenine dinucleotide phosphate → 2 H+ + Hydroxymethylglutaryl CoA + 2 Nicotinamide adenine dinucleotide phosphate - reduced in the cytoplasm. Hydroxymethylglutaryl CoA reductase (EC 1.1.1.34), encoded by KMI_101670-t26_1-p1.
- R 5 Diphosphomevalonate + ATP → ADP + CO2 + Isopentenyl diphosphate + Phosphate in the cytoplasm. Diphosphomevalonate decarboxylase (EC 4.1.1.33), encoded by KMI_060420-t26_1-p1.
- ATP + R Mevalonate → R 5 Phosphomevalonate + ADP + H+ in the cytoplasm. Mevalonate kinase  atp (EC 2.7.1.36), encoded by KMI_091820-t26_1-p1.